One subsystem of target_model_Cluster23_nrps_ladderane (kaist-sbml/gem), a genome-scale metabolic model of an organism or community that the file does not name: 4 reactions and 1 gene.

reaction | equation | compartment | EC | gene rule | PMID
malonyl-CoA:caffeoyl-CoA malonyltransferase (cyclizing) | 3 H+ + 3 Malonyl-CoA + caffeoyl-CoA <-> 4 Coenzyme A + Eriodictyol + 3 CO2 | cytoplasm | - | SVEN_RS02360 | -
malonyl-CoA:feruloyl-CoA malonyltransferase (cyclizing) | 3 H+ + 3 Malonyl-CoA + feruloyl-CoA <-> 4 Coenzyme A + Homoeriodictyol + 3 CO2 | cytoplasm | - | SVEN_RS02360 | -
malonyl-CoA:cinnamoyl-CoA malonyltransferase (cyclizing) | 3 H+ + 3 Malonyl-CoA + (E)-Cinnamoyl-CoA <-> 3 CO2 + Pinocembrin + 4 Coenzyme A | cytoplasm | - | SVEN_RS02360 | -
Malonyl-CoA:4-Coumaroyl-CoA malonyltransferase(cyclizing) | 3 H+ + 3 Malonyl-CoA + 4-coumaroyl-CoA <-> 4 Coenzyme A + Naringenin + 3 CO2 | cytoplasm | - | SVEN_RS02360 | -

Subsystem: Flavonoid biosynthesis